Iron uptake and metabolism in an organism or community that the file does not name
Subsystem of SRR9222249.asm1 (Gibbons-Lab/2021_microbiome_course_data), a genome-scale metabolic model of an organism or community that the file does not name. It holds 11 reactions and 10 genes.
The model file names no subsystems; reactions are grouped by the subsystem or pathway that their identifiers have in BiGG, VMH, KEGG or MetaCyc, so a group may be only a fragment of its pathway.

- 2-Oxoglutarate + L-Aspartate + O2 → Erythro 3 HydroxyL aspartate + CO2 + Succinate in the cytosol. L Aspartate 3 hydroxylase, no gene assigned.
- L-2,4-Diaminobutanoate + Erythro 3 HydroxyL aspartate + L-Aspartate + Glycine + N5 hydroxyL ornithine + Ornithine + L-Serine + H+ → Ferribactin Pputida KT2440 specific + 6 H2O in the cytosol. Ferribactin synthase  P putida specific, encoded by k141_36_141 and k141_63_208.
- Carboxymycobactin T (R=8 carbon, final carbon is carboxyl group) [cytosol] + H+ [periplasm] → Carboxymycobactin T (R=8 carbon, final carbon is carboxyl group) [periplasm] + H+ [cytosol]. Carboxymycobactin secretion  to periplasm, no gene assigned.
- Carboxymycobactin T (R=8 carbon, final carbon is carboxyl group) [periplasm] + H+ [periplasm] → Carboxymycobactin T (R=8 carbon, final carbon is carboxyl group) [extracellular space] + H+ [cytosol]. Carboxymycobactin secretion  to extracellular, no gene assigned.
- ATP [cytosol] + Fe(III)dicitrate [periplasm] + H2O [cytosol] → ADP [cytosol] + Fe(III)dicitrate [cytosol] + H+ [cytosol] + Phosphate [cytosol]. Iron transport from ferric dicitrate via ABC system  periplasm, encoded by k141_74_16 or (k141_74_15 and k141_98_339).
- 2 Citrate + Iron (Fe3+) ⇌ Fe(III)dicitrate in the cytosol. Ferric dicitrate chelation, spontaneous (no gene).
- NADH + O2 + Ornithine → H2O + N5 hydroxyL ornithine + NAD+ in the cytosol. L ornithine 5 monooxygenase, no gene assigned.
- Ferribactin Pputida KT2440 specific → Pyoverdine precursor I in the periplasm. Pyoverdine maduration I, encoded by k141_74_177.
- Pyoverdine precursor I → Pyoverdine P putida specific in the periplasm. Pyoverdine maduration 2, encoded by k141_36_45.
- ATP [cytosol] + H2O [cytosol] + Pyoverdine P putida specific [periplasm] → ADP [cytosol] + H+ [cytosol] + Phosphate [cytosol] + Pyoverdine P putida specific [extracellular space]. Pyoverdine export system, encoded by k141_96_46 and k141_98_385 and k141_98_504.
- Iron (Fe3+) + Pyoverdine P putida specific ⇌ Ferrypyoverdine P putida KT2440 specific in the extracellular space. Ferripyoverdine complex formation  P putida KT2440 specific, spontaneous (no gene).

Genes: k141_36_141, k141_63_208, k141_74_16, k141_74_15, k141_98_339, k141_96_46, k141_98_385, k141_98_504, k141_74_177, k141_36_45